One subsystem of Geobacter_sulfurreducens_PCA_SEED_model (yw595/SEED), a genome-scale metabolic model of Geobacter sulfurreducens PCA: 4 reactions and 5 genes.

1. L-Isoleucine:2-oxoglutarate aminotransferase, EC 2.6.1.42
   2-Oxoglutarate + L-Isoleucine ⇌ L-Glutamate + 3MOP  (cytosol)
   Genes: peg.651

2. rxn07434, EC 1.2.4.4
   TPP + H+ + 3MOP → CO2 + 2-Methyl-1-hydroxybutyl-TPP  (cytosol)
   Genes: (peg.2637 and peg.2638) or (peg.2999)

3. rxn07435, EC 1.2.4.4
   Lipoamide + 2-Methyl-1-hydroxybutyl-TPP ⇌ TPP + S-(2-Methylbutanoyl)-dihydrolipoamide-E  (cytosol)
   Genes: (peg.2637 and peg.2638) or (peg.2999)

4. (S)-2-methylbutanoyl-CoA:enzyme N6-(dihydrolipoyl)lysine, EC 2.3.1.168
   Dihydrolipoamide + 2-Methylbutyryl-CoA ⇌ CoA + S-(2-Methylbutanoyl)-dihydrolipoamide-E  (cytosol)
   Genes: peg.2639

Genes: peg.651, peg.2637, peg.2638, peg.2999, peg.2639

Subsystem: Isoleucine degradation